One subsystem of AGORA2 Streptococcus sanguinis SK1058, a genome-scale metabolic model of Streptococcus sanguinis SK1058, version 2.01: 13 reactions and 18 genes.

- L-aspartate + ATP → 4-Phospho-L-aspartate + ADP in the cytosol. aspartate kinase, irreversible, encoded by 888822.3.1863.peg.
- L-Aspartate 4-semialdehyde + Nicotinamide adenine dinucleotide phosphate + hydrogenphosphate ⇌ 4-Phospho-L-aspartate + proton + Nicotinamide adenine dinucleotide phosphate - reduced in the cytosol. aspartate-semialdehyde dehydrogenase (EC 1.2.1.11), encoded by 888822.3.1163_2.peg.
- Choline + Nicotinamide adenine dinucleotide → betaine aldehyde + proton + Nicotinamide adenine dinucleotide - reduced in the cytosol. choline dehydrogenase (EC 1.1.1.-, 1.1.1.1), encoded by HMPREF9395_RS02535 or HMPREF9395_RS04300 or HMPREF9395_RS10810 or DQM63_RS02610 or HMPREF9395_RS00315.
- S-Aminomethyldihydrolipoylprotein + 5,6,7,8-Tetrahydrofolate → Dihydrolipolprotein + 5,10-Methylenetetrahydrofolate + Ammonium in the cytosol. glycine cleavage complex (EC 2.1.2.10), encoded by purN or HMPREF9395_RS00145.
- L-serine + 5,6,7,8-Tetrahydrofolate ⇌ Glycine + Water + 5,10-Methylenetetrahydrofolate in the cytosol. Glycine Hydroxymethyltransferase, Reversible (EC 2.1.2.1), encoded by 888822.3.1196.peg.
- L-homoserine + Nicotinamide adenine dinucleotide ⇌ L-Aspartate 4-semialdehyde + proton + Nicotinamide adenine dinucleotide - reduced in the cytosol. homoserine dehydrogenase (NADH) (EC 1.1.1.3), encoded by 888822.3.1295.peg.
- L-homoserine + Nicotinamide adenine dinucleotide phosphate ⇌ L-Aspartate 4-semialdehyde + proton + Nicotinamide adenine dinucleotide phosphate - reduced in the cytosol. homoserine dehydrogenase (NADPH) (EC 1.1.1.3), encoded by 888822.3.1295.peg.
- ATP + L-homoserine → ADP + proton + O-phosphonato-L-homoserine(2-) in the cytosol. homoserine kinase (EC 2.7.1.39), encoded by 888822.3.1294_6.peg.
- Water + O-phosphonato-L-homoserine(2-) → hydrogenphosphate + L-threonine in the cytosol. Threonine Synthase (EC 4.2.3.1), encoded by 888822.3.2212.peg.
- L-threonine → 2-Oxobutanoate + Ammonium in the cytosol. L-Threonine Deaminase (EC 4.3.1.19), encoded by 888822.3.1885_1.peg.
- 3-Phospho-D-glycerate + Nicotinamide adenine dinucleotide ⇌ 3-phosphonatooxypyruvate(3-) + proton + Nicotinamide adenine dinucleotide - reduced in the cytosol. 3-Phospho-D-glycerateNAD+ 2-oxidoreductase (EC 1.1.1.95), encoded by 888822.3.659.peg.
- 3-phosphonatooxypyruvate(3-) + L-glutamate → 2-Oxoglutarate + O-Phospho-L-serine in the cytosol. Phosphoserine Transaminase (EC 2.6.1.52), encoded by 888822.3.658_2.peg.
- Water + O-Phospho-L-serine → hydrogenphosphate + L-serine in the cytosol. Phosphoserine Phosphatase (L-Serine) (EC 3.1.3.3), encoded by 888822.3.1442_4.peg or 888822.3.1788_4.peg.

Subsystem: Glycine, serine, alanine, and threonine metabolism